One subsystem of mko_drift_model_from_modelseed (xinlia/BuildGEM), a genome-scale metabolic model of Methylomonas koyamae: 55 reactions and 52 genes.
The model file names no subsystems; reactions are grouped by the subsystem or pathway that their identifiers have in BiGG, VMH, KEGG or MetaCyc, so a group may be only a fragment of its pathway.

- H2O + XTP -> PPi + 2 H+ + XMP in the cytosol. XTP pyrophosphohydrolase (EC 3.6.1.-, 3.6.1.19, 3.6.1.66), encoded by WP_221053929.1.
- H2O + ATP + L-Glutamine + XMP -> PPi + AMP + L-Glutamate + 3 H+ + GMP in the cytosol. Xanthosine-5'-phosphate:L-glutamine amido-ligase (AMP-forming) (EC 6.3.5.2), encoded by WP_221053794.1 or WP_221053794.1.
- H2O + GMP -> Phosphate + Guanosine in the cytosol. Guanosine 5'-monophosphate phosphohydrolase (EC 3.1.3.5), encoded by WP_054761409.1 or WP_221053014.1 or WP_054761802.1 or WP_054763682.1 or WP_064039575.1.
- ATP + H+ + GMP <-> ADP + GDP in the cytosol. ATP:GMP phosphotransferase (EC 2.7.4.8), encoded by WP_054763485.1.
- H2O + XMP -> Phosphate + Xanthosine in the cytosol. Xanthosine 5'-phosphate phosphohydrolase (EC 3.1.3.5), encoded by WP_221053014.1 or WP_054761802.1 or WP_054763682.1 or WP_064039575.1 or WP_054761409.1.
- H2O + NAD + IMP <-> NADH + H+ + XMP in the cytosol. IMP:NAD+ oxidoreductase (EC 1.1.1.205), encoded by WP_221053795.1.
- H2O + Guanosine 3',5'-bis(diphosphate) -> PPi + GDP in the cytosol. guanosine-3',5'-bis(diphosphate) 3'-diphosphohydrolase (EC 3.1.7.2), encoded by WP_064027394.1.
- ATP + AMP + H+ <-> 2 ADP in the cytosol. ATP:AMP phosphotransferase (EC 2.7.4.3), encoded by WP_054760233.1.
- ATP + GDP <-> ADP + GTP in the cytosol. ATP:GDP phosphotransferase (EC 2.7.4.6), encoded by WP_064021045.1.
- H2O + AMP -> Phosphate + Adenosine in the cytosol. Adenosine 5'-monophosphate phosphohydrolase (EC 3.1.3.5), encoded by WP_221053014.1 or WP_054761802.1 or WP_054763682.1 or WP_064039575.1 or WP_054762351.1.
- H2O + AppppA -> 2 ADP in the cytosol. P1,P4-bis(5'-adenosyl)-tetraphosphate nucleotidebisphosphohydrolase (EC 3.6.1.41), encoded by WP_221053141.1 or WP_221053630.1.
- ATP + IDP <-> ADP + ITP in the cytosol. ATP:IDP phosphotransferase (EC 2.7.4.6), encoded by WP_064021045.1.
- H2O + ITP -> PPi + 2 H+ + IMP in the cytosol. Inosine 5'-triphosphate pyrophosphohydrolase (EC 3.6.1.-, 3.6.1.19, 3.6.1.8), encoded by WP_221053929.1.
- GTP + L-Aspartate + IMP -> Phosphate + GDP + 2 H+ + Adenylosuccinate in the cytosol. IMP:L-aspartate ligase (GDP-forming) (EC 6.3.4.4), encoded by WP_054758735.1.
- Adenylosuccinate <-> AMP + Fumarate in the cytosol. N6-(1,2-dicarboxyethyl)AMP AMP-lyase (fumarate-forming) (EC 4.3.2.2), encoded by WP_054761139.1 or WP_054761139.1.
- SAICAR <-> H+ + Fumarate + AICAR in the cytosol. 1-(5'-Phosphoribosyl)-5-amino-4-(N-succinocarboxamide)-imidazole AMP-lyase (EC 4.3.2.2), encoded by WP_054761139.1.
- PPi + H+ + AICAR <-> PRPP + 5-Amino-4-imidazolecarboxyamide in the cytosol. 1-(5'-Phosphoribosyl)-5-amino-4-imidazolecarboxamide:pyrophosphate phosphoribosyltransferase (EC 2.4.2.7), encoded by WP_054763211.1.
- PRPP + HYXN -> PPi + H+ + IMP in the cytosol. IMP:diphosphate phospho-D-ribosyltransferase (EC 2.4.2.8), encoded by WP_054761671.1.
- H2O + IMP -> Phosphate + Inosine in the cytosol. Inosine 5'-monophosphate phosphohydrolase (EC 3.1.3.5, 3.1.3.99), encoded by WP_221053014.1 or WP_054761802.1 or WP_054763682.1 or WP_054761409.1 or WP_064039575.1.
- H2O + IMP <-> FAICAR in the cytosol. IMP 1,2-hydrolase (decyclizing) (EC 2.1.2.3, 3.5.4.10), encoded by WP_221054252.1.
- 10-Formyltetrahydrofolate + AICAR <-> Tetrahydrofolate + FAICAR in the cytosol. 10-Formyltetrahydrofolate:5'-phosphoribosyl-5-amino-4-imidazolecarboxamide formyltransferase (EC 2.1.2.3), encoded by WP_221054252.1.
- PRPP + Adenine -> PPi + AMP + H+ in the cytosol. AMP:diphosphate phospho-D-ribosyltransferase (EC 2.4.2.7, 2.4.2.8), encoded by WP_054763211.1.
- H2O + L-Glutamine + PRPP -> PPi + L-Glutamate + H+ + 5-Phosphoribosylamine in the cytosol. 5-phosphoribosylamine:diphosphate phospho-alpha-D-ribosyltransferase (glutamate-amidating) (EC 2.4.2.14), encoded by WP_054762434.1.
- ATP + Glycine + 5-Phosphoribosylamine -> ADP + Phosphate + H+ + GAR in the cytosol. 5-Phospho-D-ribosylamine:glycine ligase (ADP-forming) (EC 6.3.4.13), encoded by WP_221054251.1.
- PRPP + Guanine -> PPi + H+ + GMP in the cytosol. GMP:diphosphate 5-phospho-alpha-D-ribosyltransferase (EC 2.4.2.22, 2.4.2.7, 2.4.2.8), encoded by WP_054761671.1.
- H2O + ADPribose -> AMP + 2 H+ + ribose-5-phosphate in the cytosol. ADPribose ribophosphohydrolase (EC 3.6.1.-, 3.6.1.13, 3.6.1.21), encoded by WP_221054086.1 or WP_054758582.1.
- ATP + Sulfate -> PPi + APS in the cytosol. ATP:sulfate adenylyltransferase (EC 2.7.7.4), encoded by WP_054763774.1 or WP_064028987.1 or WP_245006357.1 or WP_221053521.1.
- ATP + APS -> ADP + 3-phosphoadenylylsulfate + H+ in the cytosol. ATP:adenylylsulfate 3'-phosphotransferase (EC 2.7.1.25), encoded by WP_221054254.1.
- Pyruvate + GTP -> GDP + Phosphoenolpyruvate + H+ in the cytosol. GTP:pyruvate 2-O-phosphotransferase (EC 2.7.1.40), encoded by WP_096875846.1.
- Pyruvate + dGTP <-> Phosphoenolpyruvate + H+ + dGDP in the cytosol. dGTP:pyruvate 2-O-phosphotransferase (EC 2.7.1.40), encoded by WP_096875846.1.
- Pyruvate + dATP <-> Phosphoenolpyruvate + H+ + dADP in the cytosol. dATP:pyruvate 2-O-phosphotransferase (EC 2.7.1.40), encoded by WP_096875846.1.
- ATP + H+ + dAMP <-> ADP + dADP in the cytosol. ATP:dAMP phosphotransferase (EC 2.7.4.11, 2.7.4.3), encoded by WP_054760233.1.
- ATP + dADP <-> ADP + dATP in the cytosol. ATP:dADP phosphotransferase (EC 2.7.4.6), encoded by WP_064021045.1.
- ATP + H+ + dGMP <-> ADP + dGDP in the cytosol. ATP:(d)GMP phosphotransferase (EC 2.7.4.12, 2.7.4.8), encoded by WP_054763485.1.
- ATP + dGDP <-> ADP + dGTP in the cytosol. ATP:dGDP phosphotransferase (EC 2.7.4.6), encoded by WP_064021045.1.
- H2O + dGTP -> PPi + 2 H+ + dGMP in the cytosol. 2'-Deoxyguanosine 5'-triphosphate diphosphohydrolase (EC 3.6.1.-, 3.6.1.19), encoded by WP_082410029.1.
- H2O + dGMP -> Phosphate + Deoxyguanosine in the cytosol. 2'-Deoxyguanosine 5'-monophosphate phosphohydrolase (EC 3.1.3.5), encoded by WP_064039575.1 or WP_221053014.1 or WP_054761802.1 or WP_054763682.1 or WP_054761409.1.
- ATP + GTP -> AMP + 2 H+ + Guanosine 5'-triphosphate,3'-diphosphate in the cytosol. ATP:GTP 3'-diphosphotransferase (EC 2.7.6.5), encoded by WP_054761150.1 or WP_064027394.1.
- ATP -> PPi + H+ + cAMP in the cytosol. ATP diphosphate-lyase (cyclizing; 3',5'-cyclic-AMP-forming) (EC 4.6.1.1), encoded by WP_054762841.1 or WP_245006463.1 or WP_054762045.1.
- H2O + cAMP <-> AMP + H+ in the cytosol. Adenosine 3',5'-phosphate 5'-nucleotidohydrolase (EC 3.1.4.17, 3.1.4.53), encoded by WP_054758690.1.
- H2O + 2 H+ + Urea -> CO2 + 2 NH3 in the cytosol. Urea amidohydrolase (EC 3.5.1.5), encoded by (WP_221053316.1 and WP_054761858.1 and WP_054761860.1) or (WP_054761856.1 and WP_054761866.1 and WP_054761880.1 and WP_221053317.1).
- H2O + GTP -> Phosphate + GDP + H+ in the cytosol. GTP phosphohydrolase (vesicle-releasing) (EC 3.6.1.15, 3.6.1.5, 3.6.5.1), encoded by WP_221053592.1.
- H2O + ATP + L-Glutamine + N-Formyl-GAR -> ADP + Phosphate + L-Glutamate + H+ + 5'-Phosphoribosylformylglycinamidine in the cytosol. 5'-Phosphoribosylformylglycinamide:L-glutamine amido-ligase (ADP-forming) (EC 6.3.5.3), encoded by WP_221054521.1 and WP_221054521.1.
- ATP + 5'-Phosphoribosylformylglycinamidine -> ADP + Phosphate + H+ + AIR in the cytosol. 2-(Formamido)-N1-(5-phosphoribosyl)acetamidine cyclo-ligase (ADP-forming) (EC 6.3.3.1), encoded by WP_054758508.1.
- ATP + H2CO3 + AIR -> ADP + Phosphate + H+ + 5-phosphoribosyl-5-carboxyaminoimidazole in the cytosol. 5-amino-1-(5-phospho-D-ribosyl)imidazole:carbon-dioxide ligase (ADP-forming) (EC 6.3.4.18), encoded by WP_054759651.1.
- 5-phosphoribosyl-5-carboxyaminoimidazole <-> 5'-Phosphoribosyl-4-carboxy-5-aminoimidazole in the cytosol. 5-carboxyamino-1-(5-phospho-D-ribosyl)imidazole carboxymutase (EC 5.4.99.18), encoded by WP_054759649.1.
- ATP + L-Aspartate + 5'-Phosphoribosyl-4-carboxy-5-aminoimidazole -> ADP + Phosphate + H+ + SAICAR in the cytosol. 1-(5-Phosphoribosyl)-5-amino-4-carboxyimidazole:L-aspartate ligase (ADP-forming) (EC 6.3.2.6), encoded by WP_221053934.1.
- H2O + dAMP -> Phosphate + Deoxyadenosine in the cytosol. 2'-Deoxyadenosine 5'-monophosphate phosphohydrolase (EC 3.1.3.5), encoded by WP_221053014.1 or WP_054761802.1 or WP_054763682.1 or WP_054761409.1 or WP_064039575.1.
- H2O + GTP -> PPi + 2 H+ + GMP in the cytosol. GTP diphosphohydrolase (diphosphate-forming) (EC 3.6.1.19, 3.6.1.8), encoded by WP_082410029.1.
- GDP + trdrd -> H2O + dGDP + trdox in the cytosol. 2'-Deoxyguanosine 5'-diphosphate:oxidized-thioredoxin 2'-oxidoreductase (EC 1.17.4.1), encoded by WP_054762347.1 or WP_245006428.1.
- H2O + ATP -> PPi + AMP + 2 H+ in the cytosol. ATP diphosphohydrolase (diphosphate-forming) (EC 3.6.1.8), encoded by WP_082410029.1.
- H2O + H+ + Guanine -> NH3 + XAN in the cytosol. Guanine aminohydrolase (EC 3.5.4.3), encoded by WP_054760615.1.
- ATP + dIDP <-> ADP + dITP in the cytosol. ATP:dIDP phosphotransferase (EC 2.7.4.6), encoded by WP_064021045.1.
- H2O + dITP -> PPi + 2 H+ + dIMP in the cytosol. 2'-Deoxyinosine-5'-triphosphate pyrophosphohydrolase (EC 3.6.1.-, 3.6.1.19), encoded by WP_221053929.1.
- 5-Hydroxy-2-oxo-4-ureido-2,5-dihydro-1H-imidazole-5-carboxylate -> CO2 + (R)-Allantoin in the cytosol. rxn04457, no gene assigned.

Subsystem: Purine metabolism